Heavy Metal Tolerance in an organism or community that the file does not name
Subsystem of NP_bin_2_pep (JianfengLiu1/Biohydrogen_GEMs_iMeta), a genome-scale metabolic model of an organism or community that the file does not name. It holds 4 reactions and 1 gene.
The model file names no subsystems; reactions are grouped by the subsystem or pathway that their identifiers have in BiGG, VMH, KEGG or MetaCyc, so a group may be only a fragment of its pathway.

reaction | equation | compartment | EC | gene rule | PMID
CD2t5: Cadmium  Cd2  transport out via proton antiport  cytosolexternal | Cadmium [cytosol] + H+ [periplasm] → Cadmium [extracellular space] + H+ [cytosol] | several | - | NP_bin_2_GM000992 | -
CD2t6: Cadmium  Cd2  transport out via proton antiport  periplasmexternal | Cadmium [periplasm] + H+ [periplasm] → Cadmium [extracellular space] + H+ [cytosol] | several | - | NP_bin_2_GM000992 | -
ZN2t5: Zinc  Zn2  transport out via proton antiport  cytosolexternal | H+ [periplasm] + Zinc [cytosol] → H+ [cytosol] + Zinc [extracellular space] | several | - | NP_bin_2_GM000992 | -
ZN2t6: Zinc  Zn2  transport out via proton antiport  periplasmexternal | H+ [periplasm] + Zinc [periplasm] → H+ [cytosol] + Zinc [extracellular space] | several | - | NP_bin_2_GM000992 | -